One subsystem of agita_genomic (mishakula-group/Dechloromonas_agitata_GSM), a genome-scale metabolic model of an organism or community that the file does not name: 5 reactions and 2 genes.

- H2O-c0 + Triphosphate-c0 → PPi-c0 + Phosphate-c0 + H+-c0 in the cytosol. Triphosphate phosphohydrolase (EC 3.6.1.1), encoded by NZ_KI912532_1_3298490_3297954. KEGG R00138; MetaNetX MNXR103069.
- ATP-c0 + Ribose 1,5-bisphosphate-c0 ⇌ H+-c0 + ADP-c0 + PRPP-c0 in the cytosol. ATP:ribose-1,5-bisphosphate phosphotransferase (EC 2.7.4.23), encoded by NZ_KI912532_1_893795_893274. KEGG R06836; MetaNetX MNXR103407.
- Adenine-c0 + PRPP-c0 → PPi-c0 + H+-c0 + AMP-c0 in the cytosol. AMP:diphosphate phospho-D-ribosyltransferase (EC 2.4.2.8), no gene assigned. KEGG R00190; MetaNetX MNXR95482.
- H2O-c0 + PPi-c0 → 2 Phosphate-c0 + H+-c0 in the cytosol. diphosphate phosphohydrolase (EC 3.6.1.1), encoded by NZ_KI912532_1_3298490_3297954. KEGG R00004; MetaNetX MNXR100808.
- PRPP-c0 + Guanine-c0 → PPi-c0 + H+-c0 + GMP-c0 in the cytosol. GMP:diphosphate 5-phospho-alpha-D-ribosyltransferase (EC 2.4.2.8), no gene assigned. KEGG R01229; MetaNetX MNXR100409.

Subsystem: glyphosate degradation III